Carnitine shuttle (peroxisomal) in Homo sapiens
Subsystem of ecModel (SysBioChalmers/EnzymeConstrained_humanModels), a genome-scale metabolic model of Homo sapiens. It holds 20 reactions and 6 genes.

1. HMR_3027
   L-carnitine [cytosol] + malonyl-carnitin [peroxisome] → L-carnitine [peroxisome] + malonyl-carnitin [cytosol]

2. (reversible)
   L-carnitine [peroxisome] + malonyl-carnitin [cytosol] → L-carnitine [cytosol] + malonyl-carnitin [peroxisome]

3. HMR_3033
   L-carnitine [cytosol] + L-octanoylcarnitine [peroxisome] → L-carnitine [peroxisome] + L-octanoylcarnitine [cytosol]
   Genes: SLC25A20 or SLC25A29

4. (reversible)
   L-carnitine [peroxisome] + L-octanoylcarnitine [cytosol] → L-carnitine [cytosol] + L-octanoylcarnitine [peroxisome]
   Genes: SLC25A20 or SLC25A29

5. HMR_3035
   L-carnitine [cytosol] + O-propanoylcarnitine [peroxisome] → L-carnitine [peroxisome] + O-propanoylcarnitine [cytosol]
   Genes: SLC25A20 or SLC25A29

6. (reversible)
   L-carnitine [peroxisome] + O-propanoylcarnitine [cytosol] → L-carnitine [cytosol] + O-propanoylcarnitine [peroxisome]
   Genes: SLC25A20 or SLC25A29

7. (No1)
   L-carnitine [cytosol] + O-acetylcarnitine [peroxisome] + 7.215e-06 prot_P43155 [extracellular] → L-carnitine [peroxisome] + O-acetylcarnitine [cytosol]
   Genes: CRAT

8. (reversible) (arm)
   L-carnitine + malonyl-CoA → pmet_HMR_3028_REV  (peroxisome)
   Genes: CPT1A or CPT1C

9. (reversible) (No1)
   0.0057438 prot_P50416 [extracellular] + pmet_HMR_3028_REV [peroxisome] → CoA [peroxisome] + malonyl-carnitin [peroxisome]
   Genes: CPT1A

10. (arm)
   CoA + malonyl-carnitin → pmet_HMR_3028  (peroxisome)
   Genes: CPT1A or CPT1C

11. (No1)
   0.0057438 prot_P50416 [extracellular] + pmet_HMR_3028 [peroxisome] → L-carnitine [peroxisome] + malonyl-CoA [peroxisome]
   Genes: CPT1A

12. (reversible) (No1)
   L-carnitine [peroxisome] + O-acetylcarnitine [cytosol] + 7.215e-06 prot_P43155 [extracellular] → L-carnitine [cytosol] + O-acetylcarnitine [peroxisome]
   Genes: CRAT

13. (No1)
   CoA [peroxisome] + O-acetylcarnitine [peroxisome] + 7.215e-06 prot_P43155 [extracellular] → acetyl-CoA [peroxisome] + L-carnitine [peroxisome]
   Genes: CRAT

14. (reversible) (No1)
   acetyl-CoA [peroxisome] + L-carnitine [peroxisome] + 7.215e-06 prot_P43155 [extracellular] → CoA [peroxisome] + O-acetylcarnitine [peroxisome]
   Genes: CRAT

15. (reversible) (No1)
   L-carnitine [peroxisome] + octanoyl-CoA [peroxisome] + 0.00075689 prot_Q9UKG9 [extracellular] → CoA [peroxisome] + L-octanoylcarnitine [peroxisome]
   Genes: CROT

16. (No1)
   CoA [peroxisome] + L-octanoylcarnitine [peroxisome] + 0.00075689 prot_Q9UKG9 [extracellular] → L-carnitine [peroxisome] + octanoyl-CoA [peroxisome]
   Genes: CROT

17. (reversible) (No1)
   L-carnitine [peroxisome] + propanoyl-CoA [peroxisome] + 7.215e-06 prot_P43155 [extracellular] → CoA [peroxisome] + O-propanoylcarnitine [peroxisome]
   Genes: CRAT

18. (No1)
   CoA [peroxisome] + O-propanoylcarnitine [peroxisome] + 7.215e-06 prot_P43155 [extracellular] → L-carnitine [peroxisome] + propanoyl-CoA [peroxisome]
   Genes: CRAT

19. (No2)
   0.0057438 prot_Q8TCG5 [extracellular] + pmet_HMR_3028 [peroxisome] → L-carnitine [peroxisome] + malonyl-CoA [peroxisome]
   Genes: CPT1C

20. (reversible) (No2)
   0.0057438 prot_Q8TCG5 [extracellular] + pmet_HMR_3028_REV [peroxisome] → CoA [peroxisome] + malonyl-carnitin [peroxisome]
   Genes: CPT1C